Reactions with no subsystem in an organism or community that the file does not name
Subsystem of SGB_021 (petemeng/metagenomics-best-practices), a genome-scale metabolic model of an organism or community that the file does not name. It holds 138 reactions and 62 genes.

1. D-Glucose-ABC transport (rxn05147_c0), EC 7.5.2.-
   H2O [cytosol] + ATP [cytosol] + D-Glucose [extracellular space] -> Phosphate [cytosol] + H+ [cytosol] + D-Glucose [cytosol] + ADP [cytosol]
   Genes: SGB_021__k141_158_27 or SGB_021__k141_35314_2 or SGB_021__k141_38835_3 or SGB_021__k141_45155_45

2. ABC-type manganese permease complex (rxn05149_c0), EC 3.6.3.35, 3.A.1.15.-, 7.2.2.c
   H2O [cytosol] + ATP [cytosol] + Mn2+ [extracellular space] -> Phosphate [cytosol] + H+ [cytosol] + ADP [cytosol] + Mn2+ [cytosol]

3. Bacterial Gram-negative biomass reaction (bio1)
   34.9229 H2O + 0.00338811 TPP + 40.1655 ATP + 0.00338811 NAD + 0.00729445 Fe2+ + 0.00729445 fe3 + 0.00338811 GSH + 0.00338811 NADP + 0.249808 L-Glutamate + 0.249808 L-Glutamine + 0.00338811 CoA + 0.136423 UTP + 0.00338811 FAD + 0.204842 L-Serine + 0.487625 L-Alanine + 0.00338811 Pyridoxal phosphate + 0.00338811 Heme + 0.203372 GTP + 0.228824 L-Aspartate + 0.325749 L-Lysine + 0.228824 L-Asparagine + 0.00729445 Sulfate + 0.00338811 Riboflavin + 0.280784 L-Arginine + 0.126318 CTP + 0.145888 L-Methionine + 0.0539585 L-Tryptophan + 0.175865 L-Phenylalanine + 0.130899 L-Tyrosine + 0.240815 L-Threonine + 0.581552 Glycine + 0.0869331 L-Cysteine + 0.00338811 Tetrahydrofolate + 0.00338811 5-Methyltetrahydrofolate + 0.427671 L-Leucine + 0.0246833 dATP + 0.00338811 Putrescine + 0.0899308 L-Histidine + 0.401691 L-Valine + 0.00338811 10-Formyltetrahydrofolate + 0.0254861 dCTP + 0.0254861 dGTP + 0.00338811 Spermidine + 0.0246833 TTP + 0.275788 L-Isoleucine + 0.00338811 S-Adenosyl-L-methionine + 0.013799 Bactoprenyl diphosphate + 0.00729445 Mn2+ + 0.00729445 Zn2+ + 0.00729445 Co2+ + 0.00338811 ACP + 0.00729445 Ca2+ + 0.00729445 Cu2+ + 0.00729445 K+ + 0.209839 L-Proline + 0.00338811 Menaquinone 8 + 0.00338811 2-Demethylmenaquinone 8 + 0.0104044 phosphatidylethanolamine dioctadecanoyl + 0.0104044 Diisoheptadecanoylphosphatidylethanolamine + 0.0104044 Dianteisoheptadecanoylphosphatidylethanolamine + 0.00729445 Mg + 0.00729445 Cl- + 0.00338811 Calomide + 0.00338811 Siroheme + 0.0104044 Phosphatidylglycerol dioctadecanoyl + 0.0104044 Stearoylcardiolipin (B. subtilis) + 0.0104044 Diisoheptadecanoylphosphatidylglycerol + 0.0104044 Isoheptadecanoylcardiolipin (B. subtilis) + 0.0104044 Dianteisoheptadecanoylphosphatidylglycerol + 0.0104044 Anteisoheptadecanoylcardiolipin (B. subtilis) + 0.013799 core oligosaccharide lipid A + 0.013799 Peptidoglycan polymer (n subunits) -> 0.731928 PPi + 39.9927 Phosphate + 40 H+ + 40 ADP + 0.00338811 apo-ACP + 0.00338811 Dimethylbenzimidazole + 0.00338811 Cobinamide + 0.013799 Peptidoglycan polymer (n-1 subunits) + Biomass  (cytosol)

4. sulfate-transporting ATPase (rxn05153_c0), EC 3.6.3.25
   H2O [cytosol] + ATP [cytosol] + Sulfate [extracellular space] -> Phosphate [cytosol] + H+ [cytosol] + ADP [cytosol] + Sulfate [cytosol]
   Genes: SGB_021__k141_4061_2

5. sulfate transport in via proton symport (rxn05651_c0), EC 2.A.53.-.-
   Sulfate [extracellular space] + 2 H+ [extracellular space] <-> 2 H+ [cytosol] + Sulfate [cytosol]
   Genes: SGB_021__k141_9689_6

6. sulfate transport via sodium symport (rxn12811_c0)
   Sulfate [extracellular space] + 2 Na+ [extracellular space] <-> Sulfate [cytosol] + 2 Na+ [cytosol]
   Genes: SGB_021__k141_9689_6

7. D-galactose transport via ABC system (rxn05162_c0)
   H2O [cytosol] + ATP [cytosol] + Galactose [extracellular space] -> Phosphate [cytosol] + H+ [cytosol] + ADP [cytosol] + Galactose [cytosol]
   Genes: SGB_021__k141_158_27 or SGB_021__k141_35314_2 or SGB_021__k141_38835_3 or SGB_021__k141_45155_45

8. D-galactose transport in via proton symport (rxn05566_c0)
   Galactose [extracellular space] + H+ [extracellular space] <-> H+ [cytosol] + Galactose [cytosol]
   Genes: SGB_021__k141_15816_3 or SGB_021__k141_55030_2

9. D-xylose transport via ABC system (rxn05167_c0)
   H2O [cytosol] + ATP [cytosol] + Xylose [extracellular space] -> Phosphate [cytosol] + H+ [cytosol] + ADP [cytosol] + Xylose [cytosol]
   Genes: SGB_021__k141_35314_2 or SGB_021__k141_38835_3 or SGB_021__k141_45155_45

10. D-xylose transport in via proton symport (rxn05671_c0)
   Xylose [extracellular space] + H+ [extracellular space] <-> H+ [cytosol] + Xylose [cytosol]

11. nitrate-transporting ATPase (rxn05171_c0), EC 3.6.3.26, 7.3.2.e
   H2O [cytosol] + ATP [cytosol] + Nitrate [extracellular space] -> Phosphate [cytosol] + H+ [cytosol] + ADP [cytosol] + Nitrate [cytosol]
   Genes: SGB_021__k141_27401_10 or SGB_021__k141_27401_11 or SGB_021__k141_27401_7

12. ATP phosphohydrolase (ferric-ion-transporting) (rxn05195_c0), EC 3.6.3.30, 7.2.2.e
   H2O [cytosol] + ATP [cytosol] + fe3 [extracellular space] -> Phosphate [cytosol] + H+ [cytosol] + ADP [cytosol] + fe3 [cytosol]
   Genes: SGB_021__k141_11041_19 or SGB_021__k141_18055_18 or SGB_021__k141_20108_21 or SGB_021__k141_29834_11 or SGB_021__k141_33368_2

13. phosphate Na+ symporter (rxn05210_c0)
   Phosphate [extracellular space] + 2 Na+ [extracellular space] <-> Phosphate [cytosol] + 2 Na+ [cytosol]
   Genes: SGB_021__k141_46752_23

14. Alanine-Sodium symporter (rxn05215_c0)
   Na+ [extracellular space] + L-Alanine [extracellular space] <-> L-Alanine [cytosol] + Na+ [cytosol]
   Genes: SGB_021__k141_44841_15 or SGB_021__k141_46679_2

15. L-alanine transport in via proton symport (rxn05496_c0)
   L-Alanine [extracellular space] + H+ [extracellular space] <-> H+ [cytosol] + L-Alanine [cytosol]
   Genes: SGB_021__k141_44841_15 or SGB_021__k141_46679_2

16. Aspartate-H+ symport (rxn05217_c0)
   L-Aspartate [extracellular space] + H+ [extracellular space] <-> H+ [cytosol] + L-Aspartate [cytosol]

17. GLUt2 (rxn05297_c0)
   H+ [extracellular space] + L-Glutamate [extracellular space] <-> H+ [cytosol] + L-Glutamate [cytosol]

18. Na+/glutamate symport (rxn05298_c0)
   Na+ [extracellular space] + L-Glutamate [extracellular space] <-> L-Glutamate [cytosol] + Na+ [cytosol]

19. SERt2 (rxn05307_c0), EC 2.A.42.-.-
   H+ [extracellular space] + L-Serine [extracellular space] <-> H+ [cytosol] + L-Serine [cytosol]
   Genes: SGB_021__k141_44841_15

20. L-serine via sodium symport (periplasm) (rxn09247_c0)
   Na+ [extracellular space] + L-Serine [extracellular space] <-> L-Serine [cytosol] + Na+ [cytosol]
   Genes: SGB_021__k141_44841_15

21. Inorganic phosphate transporter (rxn05312_c0), EC 2.A.20.-.-
   Phosphate [extracellular space] + 2 H+ [extracellular space] <-> Phosphate [cytosol] + 2 H+ [cytosol]
   Genes: SGB_021__k141_46752_23

22. Ammonia transport via diffusion (rxn05466_c0)
   NH3 [extracellular space] <-> NH3 [cytosol]
   Genes: SGB_021__k141_45756_3

23. pyruvate reversible transport via proton symport (rxn05469_c0)
   H+ [extracellular space] + Pyruvate [extracellular space] <-> H+ [cytosol] + Pyruvate [cytosol]
   Genes: SGB_021__k141_14800_4 or SGB_021__k141_40377_5

24. N-acetylneuraminate proton symport (rxn05487_c0)
   H+ [extracellular space] + Neu5Ac [extracellular space] <-> H+ [cytosol] + Neu5Ac [cytosol]
   Genes: SGB_021__k141_27429_6 or SGB_021__k141_41722_10

25. acetate reversible transport via proton symport (rxn05488_c0), EC 2.A.1.13.-
   H+ [extracellular space] + Acetate [extracellular space] <-> H+ [cytosol] + Acetate [cytosol]
   Genes: SGB_021__k141_29932_22 or SGB_021__k141_40377_5 or SGB_021__k141_43242_3 or SGB_021__k141_46752_16

26. Na+/Acetate symport (periplasm) (rxn08062_c0)
   Na+ [extracellular space] + Acetate [extracellular space] <-> Acetate [cytosol] + Na+ [cytosol]
   Genes: SGB_021__k141_29932_22 or SGB_021__k141_40377_5 or SGB_021__k141_43242_3 or SGB_021__k141_46752_16

27. iron (II) transport via ABC system (rxn05555_c0)
   H2O [cytosol] + ATP [cytosol] + Fe2+ [extracellular space] -> Phosphate [cytosol] + H+ [cytosol] + ADP [cytosol] + Fe2+ [cytosol]
   Genes: SGB_021__k141_11041_19 or SGB_021__k141_18055_18 or SGB_021__k141_20108_21 or SGB_021__k141_29834_11 or SGB_021__k141_33368_2

28. D-fructose transport via PEP:Pyr PTS (rxn05560_c0)
   Phosphoenolpyruvate [cytosol] + D-Fructose [extracellular space] -> Pyruvate [cytosol] + D-fructose-1-phosphate [cytosol]
   Genes: SGB_021__k141_31431_6 or SGB_021__k141_54034_18

29. glycine transport in/out via proton symport (rxn05582_c0), EC 2.A.3.1.-
   H+ [extracellular space] + Glycine [extracellular space] <-> H+ [cytosol] + Glycine [cytosol]
   Genes: SGB_021__k141_46679_2

30. glycine transport in via sodium symport (periplasm) (rxn08661_c0)
   Na+ [extracellular space] + Glycine [extracellular space] <-> Glycine [cytosol] + Na+ [cytosol]
   Genes: SGB_021__k141_46679_2

31. Myo-inositol transporter 1 (rxn05593_c0)
   H+ [extracellular space] + L-Inositol [extracellular space] <-> H+ [cytosol] + L-Inositol [cytosol]
   Genes: SGB_021__k141_15816_3

32. Na+/myo-inositol symporter (periplasm) (rxn08752_c0)
   Na+ [extracellular space] + L-Inositol [extracellular space] <-> L-Inositol [cytosol] + Na+ [cytosol]
   Genes: SGB_021__k141_15816_3

33. potassium irreversible transport via proton symporter (rxn05595_c0), EC 2.A.37.-.-
   H+ [cytosol] + K+ [extracellular space] <-> H+ [extracellular space] + K+ [cytosol]
   Genes: SGB_021__k141_44841_15 or SGB_021__k141_46752_18 or SGB_021__k141_53921_12

34. Na(+)-transporting ATPase (rxn05622_c0), EC 3.6.3.7, 7.2.2.1, 7.2.2.3
   H2O [cytosol] + ATP [cytosol] + Na+ [cytosol] -> Phosphate [cytosol] + H+ [cytosol] + ADP [cytosol] + Na+ [extracellular space]
   Genes: SGB_021__k141_15477_4 or SGB_021__k141_15477_8 or SGB_021__k141_20108_39 or SGB_021__k141_45018_2 or SGB_021__k141_45018_3 or SGB_021__k141_45018_4 or SGB_021__k141_45018_5 or SGB_021__k141_45155_29 or SGB_021__k141_45155_31 or SGB_021__k141_45957_2 or SGB_021__k141_45957_3 or SGB_021__k141_57698_6

35. propionate transp or t in via proton symp or t (rxn05634_c0), EC 2.A.20.-.-
   H+ [extracellular space] + Propionate [extracellular space] <-> H+ [cytosol] + Propionate [cytosol]
   Genes: SGB_021__k141_40377_5

36. Na+/Propionate symporter (periplasm) (rxn09171_c0)
   Na+ [extracellular space] + Propionate [extracellular space] <-> Propionate [cytosol] + Na+ [cytosol]
   Genes: SGB_021__k141_40377_5

37. L-rhamnose transport via proton symport (rxn05646_c0)
   H+ [extracellular space] + L-Rhamnose [extracellular space] <-> H+ [cytosol] + L-Rhamnose [cytosol]
   Genes: SGB_021__k141_32113_6 or SGB_021__k141_32113_7

38. D-sorbitol transport in via proton symport (rxn05648_c0)
   H+ [extracellular space] + Sorbitol [extracellular space] <-> H+ [cytosol] + Sorbitol [cytosol]
   Genes: SGB_021__k141_15816_3

39. L-fucose transport via proton symport (rxn05691_c0)
   H+ [extracellular space] + L-Fucose [extracellular space] <-> H+ [cytosol] + L-Fucose [cytosol]
   Genes: SGB_021__k141_28662_4

40. L-aspartate transport via ABC system (periplasm) (rxn08165_c0), EC 3.6.3.21
   H2O [cytosol] + ATP [cytosol] + L-Aspartate [extracellular space] -> Phosphate [cytosol] + H+ [cytosol] + ADP [cytosol] + L-Aspartate [cytosol]

41. Cyanate transport via proton symport (periplasm) (rxn08278_c0)
   H+ [extracellular space] + Cyanate [extracellular space] <-> H+ [cytosol] + Cyanate [cytosol]
   Genes: SGB_021__k141_27401_11

42. D-lactate transport via proton symport (periplasm) (rxn08350_c0)
   H+ [extracellular space] + D-Lactate [extracellular space] <-> H+ [cytosol] + D-Lactate [cytosol]

43. transport of d-lactate [extraorganism-cytosol](secondary symport) (rxn12366_c0)
   H+ [extracellular space] + D-Lactate [periplasm] <-> H+ [cytosol] + D-Lactate [cytosol]

44. Fructose transport via PEP:Pyr PTS (f6p generating) (periplasm) (rxn08535_c0)
   Phosphoenolpyruvate [cytosol] + D-Fructose [extracellular space] -> Pyruvate [cytosol] + D-fructose-6-phosphate [cytosol]
   Genes: SGB_021__k141_31431_6 or SGB_021__k141_54034_18

45. Mercury (Hg+2) ABC transporter (periplasm) (rxn08715_c0)
   H2O [cytosol] + ATP [cytosol] + Hg2+ [cytosol] -> Phosphate [cytosol] + H+ [cytosol] + ADP [cytosol] + Hg2+ [extracellular space]

46. D-fructose transport in via proton symport (rxn09681_c0)
   H+ [extracellular space] + D-Fructose [extracellular space] <-> H+ [cytosol] + D-Fructose [cytosol]

47. Succinate transport via ABC system (rxn10138_c0)
   H2O [cytosol] + ATP [cytosol] + Succinate [extracellular space] -> Phosphate [cytosol] + H+ [cytosol] + ADP [cytosol] + Succinate [cytosol]
   Genes: SGB_021__k141_20108_21 or SGB_021__k141_20108_22

48. Lead (Pb+2) ABC transporter (rxn10344_c0)
   H2O [cytosol] + ATP [cytosol] + Pb [cytosol] -> Phosphate [cytosol] + H+ [cytosol] + ADP [cytosol] + Pb [extracellular space]
   Genes: SGB_021__k141_18055_18 or SGB_021__k141_20996_4 or SGB_021__k141_29834_11

49. ydroxyphenylacetate transport in via proton symporter (rxn10559_c0)
   H+ [extracellular space] + 4-Hydroxyphenylacetate [extracellular space] <-> H+ [cytosol] + 4-Hydroxyphenylacetate [cytosol]
   Genes: SGB_021__k141_40377_5

50. potassium sodium antiporter (rxn10820_c0)
   Na+ [extracellular space] + K+ [cytosol] <-> Na+ [cytosol] + K+ [extracellular space]
   Genes: SGB_021__k141_44841_15 or SGB_021__k141_46752_18 or SGB_021__k141_53921_12

51. L-arabinose transport via ABC system (rxn10822_c0)
   H2O [cytosol] + ATP [cytosol] + D-Arabinose [extracellular space] -> Phosphate [cytosol] + H+ [cytosol] + ADP [cytosol] + D-Arabinose [cytosol]
   Genes: SGB_021__k141_35314_2 or SGB_021__k141_38835_3

52. D-Arabinose transport via proton symport (rxn12574_c0)
   H+ [extracellular space] + D-Arabinose [extracellular space] <-> H+ [cytosol] + D-Arabinose [cytosol]

53. glutamate ABC transporter permease protein (rxn11235_c0), EC 3.6.3.21
   H2O [cytosol] + ATP [cytosol] + L-Glutamate [extracellular space] -> Phosphate [cytosol] + H+ [cytosol] + ADP [cytosol] + L-Glutamate [cytosol]

54. rxn11334 (rxn11334_c0)
   H+ [extracellular space] + Nicotinamide [extracellular space] <-> H+ [cytosol] + Nicotinamide [cytosol]
   Genes: SGB_021__k141_52122_15

55. transport of lactate [extraorganism-cytosol](secondary symport) (rxn12365_c0)
   H+ [extracellular space] + L-Lactate [periplasm] <-> H+ [cytosol] + L-Lactate [cytosol]

56. L-lactate reversible transport via proton symport (rxn05602_c0)
   H+ [extracellular space] + L-Lactate [extracellular space] <-> H+ [cytosol] + L-Lactate [cytosol]

57. L-lactate transport out via proton antiport (rxn10818_c0)
   L-Lactate [cytosol] + H+ [extracellular space] -> H+ [cytosol] + L-Lactate [extracellular space]

58. transport of fumarate [extraorganism-cytosol](secondary symport) (rxn12423_c0)
   H+ [extracellular space] + Fumarate [periplasm] <-> H+ [cytosol] + Fumarate [cytosol]

59. Transport of dicarboxylates, extracellular (rxn05561_c0), EC 2.A.56.-.-
   2 H+ [extracellular space] + Fumarate [extracellular space] <-> 2 H+ [cytosol] + Fumarate [cytosol]

60. FUMt3 (rxn10901_c0)
   Fumarate [cytosol] + H+ [extracellular space] -> H+ [cytosol] + Fumarate [extracellular space]

61. Glycerol transport via proton symport (rxn12529_c0)
   H+ [extracellular space] + Glycerol [extracellular space] -> H+ [cytosol] + Glycerol [cytosol]

62. Xylitol transport via proton symport (rxn12532_c0)
   H+ [extracellular space] + Xylitol [extracellular space] <-> H+ [cytosol] + Xylitol [cytosol]
   Genes: SGB_021__k141_15816_3

63. Mannitol transport via proton symport (rxn12587_c0)
   H+ [extracellular space] + D-Mannitol [extracellular space] <-> H+ [cytosol] + D-Mannitol [cytosol]
   Genes: SGB_021__k141_15816_3 or SGB_021__k141_46714_4

64. NADP transporter (rxn13360_c0)
   NADP [cytosol] <-> NADP [extracellular space]
   Genes: SGB_021__k141_52122_13 or SGB_021__k141_52122_15

65. NADH-Ubiquinone Oxidoreductase (Na+ translocating) (rxn13753_c0)
   H+ [cytosol] + NADH [cytosol] + 2 Na+ [cytosol] + Ubiquinone-8 [cytosol] -> NAD [cytosol] + 2 Na+ [extracellular space] + Ubiquinol-8 [cytosol]
   Genes: SGB_021__k141_27429_6 or SGB_021__k141_46679_2 or SGB_021__k141_46752_18 or SGB_021__k141_46752_23 or SGB_021__k141_50716_4 or SGB_021__k141_53921_12 or SGB_021__k141_9689_6

66. D-mannose transport via ABC system (rxn13849_c0)
   H2O [cytosol] + ATP [cytosol] + D-Mannose [extracellular space] -> Phosphate [cytosol] + H+ [cytosol] + ADP [cytosol] + D-Mannose [cytosol]

67. Deoxycholate transporter (rxn43262_c0)
   H+ [cytosol] + Deoxycholate [cytosol] <-> H+ [extracellular space] + Deoxycholate [extracellular space]
   Genes: SGB_021__k141_29932_22 or SGB_021__k141_43242_3 or SGB_021__k141_46752_16

68. H2Ot5 (rxn05319_c0)
   H2O [extracellular space] <-> H2O [cytosol]

69. CO2 transporter via diffusion (rxn05467_c0)
   CO2 [extracellular space] <-> CO2 [cytosol]

70. O2 transport via diffusion (rxn05468_c0)
   O2 [extracellular space] <-> O2 [cytosol]

71. 5-Methylthio-D-ribose transport in/out via proton symport (rxn05481_c0)
   H+ [extracellular space] + 5-Methylthio-D-ribose [extracellular space] <-> H+ [cytosol] + 5-Methylthio-D-ribose [cytosol]

72. Urea transport via facilitate diffusion (rxn05667_c0)
   Urea [extracellular space] <-> Urea [cytosol]

73. (R)-Propane-1,2-diol transport via diffusion (extracellular to periplasm) (rxn07919_c0)
   (R)-1,2-Propanediol [cytosol] <-> (R)-1,2-Propanediol [extracellular space]

74. (S)-Propane-1,2-diol transport via diffusion (extracellular to periplasm) (rxn07921_c0)
   1,2-Propanediol [cytosol] <-> 1,2-Propanediol [extracellular space]

75. acetaldehyde transport via diffusion (extracellular to periplasm) (rxn08032_c0)
   Acetaldehyde [cytosol] <-> Acetaldehyde [extracellular space]

76. Cyanide transport via diffusion (extracellular to periplasm) (rxn08276_c0)
   HCN [cytosol] <-> HCN [extracellular space]

77. Dimethyl sulfoxide transport via diffusion (extracellular to periplasm) (rxn08358_c0)
   DMSO [cytosol] <-> DMSO [extracellular space]

78. Dimethyl sulfide transport via diffusion (extracellular to periplasm) (rxn08359_c0)
   Methyl sulfide [cytosol] <-> Methyl sulfide [extracellular space]

79. ethanol transport via diffusion (extracellular to periplasm) (rxn08428_c0)
   Ethanol [cytosol] <-> Ethanol [extracellular space]

80. formaldehyde transport via diffusion (extracellular to periplasm) (rxn08461_c0)
   Formaldehyde [cytosol] <-> Formaldehyde [extracellular space]

81. Glyceraldehyde transport via diffusion (extracellular to periplasm) (rxn08635_c0)
   D-Glyceraldehyde [cytosol] <-> D-Glyceraldehyde [extracellular space]

82. hydrogen peroxide transport via diffusion (external) (rxn08685_c0)
   H2O2 [cytosol] <-> H2O2 [extracellular space]

83. h2s transport (periplasm) (rxn08689_c0)
   H+ [cytosol] + H2S [cytosol] <-> H+ [extracellular space] + H2S [extracellular space]

84. hydrogen transport via diffusion (extracellular to periplasm) (rxn08691_c0)
   H2 [cytosol] <-> H2 [extracellular space]

85. Indole transport via diffusion (extracellular to periplasm) (rxn08751_c0)
   indol [cytosol] <-> indol [extracellular space]

86. molybdate transport via diffusion (extracellular to periplasm) (rxn08956_c0)
   Molybdate [cytosol] <-> Molybdate [extracellular space]

87. nitrious oxide transport via diffusion (extracellular to periplasm) (rxn08966_c0)
   Nitrous oxide [cytosol] <-> Nitrous oxide [extracellular space]

88. nitric oxide transport via diffusion (extracellular to periplasm) (rxn09008_c0)
   NO [cytosol] <-> NO [extracellular space]

89. propanal transport via diffusion (extracellular to periplasm) (rxn09169_c0)
   Propanal [cytosol] <-> Propanal [extracellular space]

90. Trimethylamine N-oxide transport via diffusion (extracellular to periplasm) (rxn09317_c0)
   (CH3)3NO [cytosol] <-> (CH3)3NO [extracellular space]

91. Methanethiol Transport (rxn10470_c0)
   MTTL [extracellular space] <-> MTTL [cytosol]

92. Methane Transport (rxn10471_c0)
   Methane [extracellular space] <-> Methane [cytosol]

93. CO transporter via diffusion (rxn10480_c0)
   H+ [extracellular space] + CO [cytosol] <-> H+ [cytosol] + CO [extracellular space]

94. Methanol diffusion (rxn10570_c0)
   Methanol [extracellular space] <-> Methanol [cytosol]

95. Nitrogen exchange, diffusion (rxn10577_c0)
   N2 [extracellular space] <-> N2 [cytosol]

96. Ex16 (rxn31154_c0)
   hn [extracellular space] <-> hn [cytosol]

97. TrnRxn_cpd03662 (rxn39175_c0)
   n-Butanol [cytosol] <-> n-Butanol [extracellular space]

98. Acetone diffusion (rxn90022_c0)
   Acetone [cytosol] <-> Acetone [extracellular space]

99. rxn90023_c0
   1,3-Propanediol [cytosol] <-> 1,3-Propanediol [extracellular space]

100. skatole diffusion (rxn90147_c0)
   Skatole [extracellular space] <-> Skatole [cytosol]

101. Heme transport via ABC system (rxn05148_c0)
   H2O [cytosol] + ATP [cytosol] + Heme [extracellular space] -> Phosphate [cytosol] + H+ [cytosol] + ADP [cytosol] + Heme [cytosol]

102. heme-transporting ATPase (rxn09115_c0), EC 3.6.3.41
   H2O [cytosol] + ATP [cytosol] + Heme [cytosol] -> Phosphate [cytosol] + H+ [cytosol] + ADP [cytosol] + Heme [extracellular space]

103. zinc transport via ABC system (rxn05150_c0), EC 3.A.1.15.-, 7.2.2.s
   H2O [cytosol] + ATP [cytosol] + Zn2+ [extracellular space] -> Phosphate [cytosol] + H+ [cytosol] + ADP [cytosol] + Zn2+ [cytosol]
   Genes: SGB_021__k141_18055_18 or SGB_021__k141_20996_4 or SGB_021__k141_26148_5 or SGB_021__k141_29834_11 or SGB_021__k141_56008_3

104. Zn2+-exporting ATPase (rxn09388_c0), EC 3.6.3.5, 7.2.2.j
   H2O [cytosol] + ATP [cytosol] + Zn2+ [cytosol] -> Phosphate [cytosol] + H+ [cytosol] + ADP [cytosol] + Zn2+ [extracellular space]
   Genes: SGB_021__k141_18055_18 or SGB_021__k141_20996_4 or SGB_021__k141_26148_5 or SGB_021__k141_29834_11 or SGB_021__k141_56008_3

105. zinc (Zn+2) transport out via proton antiport (periplasm) (rxn09389_c0)
   Zn2+ [cytosol] + 2 H+ [extracellular space] <-> 2 H+ [cytosol] + Zn2+ [extracellular space]
   Genes: SGB_021__k141_29932_22 or SGB_021__k141_43363_2 or SGB_021__k141_54572_8 or SGB_021__k141_57063_6

106. monosaccharide-transporting ATPase (rxn05160_c0), EC 3.6.3.17
   H2O [cytosol] + ATP [cytosol] + D-Ribose [extracellular space] -> Phosphate [cytosol] + H+ [cytosol] + ADP [cytosol] + D-Ribose [cytosol]
   Genes: SGB_021__k141_158_27 or SGB_021__k141_35314_2 or SGB_021__k141_38835_3 or SGB_021__k141_45155_45

107. D-ribose transport out via ABC system (rxn05644_c0), EC 3.A.1.2.-
   H2O [cytosol] + ATP [cytosol] + D-Ribose [cytosol] -> Phosphate [cytosol] + H+ [cytosol] + ADP [cytosol] + D-Ribose [extracellular space]
   Genes: SGB_021__k141_158_27 or SGB_021__k141_35314_2 or SGB_021__k141_38835_3 or SGB_021__k141_45155_45

108. Cobalt-ABC transport (rxn05166_c0)
   H2O [cytosol] + ATP [cytosol] + Co2+ [extracellular space] -> Phosphate [cytosol] + H+ [cytosol] + ADP [cytosol] + Co2+ [cytosol]
   Genes: SGB_021__k141_20996_4 or SGB_021__k141_29834_11 or SGB_021__k141_52361_22

109. Cobalt (Co+2) ABC transporter (periplasm) (rxn08239_c0)
   H2O [cytosol] + ATP [cytosol] + Co2+ [cytosol] -> Phosphate [cytosol] + H+ [cytosol] + ADP [cytosol] + Co2+ [extracellular space]
   Genes: SGB_021__k141_20996_4 or SGB_021__k141_29834_11 or SGB_021__k141_52361_22

110. cobalt (Co+2) transport out via proton antiport (periplasm) (rxn08240_c0)
   Co2+ [cytosol] + 2 H+ [extracellular space] <-> 2 H+ [cytosol] + Co2+ [extracellular space]
   Genes: SGB_021__k141_41555_1 or SGB_021__k141_43363_2 or SGB_021__k141_54572_8 or SGB_021__k141_57063_6

111. L-arabinose transport via ABC system (rxn05173_c0)
   H2O [cytosol] + ATP [cytosol] + L-Arabinose [extracellular space] -> Phosphate [cytosol] + H+ [cytosol] + ADP [cytosol] + L-Arabinose [cytosol]
   Genes: SGB_021__k141_35314_2 or SGB_021__k141_38835_3

112. L-arabinose transport via proton symport (rxn05500_c0)
   L-Arabinose [extracellular space] + H+ [extracellular space] <-> H+ [cytosol] + L-Arabinose [cytosol]

113. L-arabinose transport via proton antiport (periplasm) (rxn08141_c0)
   L-Arabinose [cytosol] + H+ [extracellular space] -> H+ [cytosol] + L-Arabinose [extracellular space]

114. nickel transport via ABC system (rxn05174_c0), EC 3.6.3.24, 7.2.2.i
   H2O [cytosol] + ATP [cytosol] + Ni2+ [extracellular space] -> Phosphate [cytosol] + H+ [cytosol] + ADP [cytosol] + Ni2+ [cytosol]
   Genes: SGB_021__k141_52361_22

115. Nickle (Ni+2) ABC transporter (periplasm) (rxn08989_c0)
   H2O [cytosol] + ATP [cytosol] + Ni2+ [cytosol] -> Phosphate [cytosol] + H+ [cytosol] + ADP [cytosol] + Ni2+ [extracellular space]
   Genes: SGB_021__k141_52361_22

116. nickle (Ni+2) transport out via proton antiport (periplasm) (rxn08990_c0)
   Ni2+ [cytosol] + 2 H+ [extracellular space] <-> 2 H+ [cytosol] + Ni2+ [extracellular space]
   Genes: SGB_021__k141_43363_2 or SGB_021__k141_54572_8 or SGB_021__k141_57063_6

117. Na+ Glutamine symporter (rxn05216_c0)
   Na+ [extracellular space] + L-Glutamine [extracellular space] <-> L-Glutamine [cytosol] + Na+ [cytosol]
   Genes: SGB_021__k141_44841_15 or SGB_021__k141_46679_2

118. L-glutamine reversible transport via proton symport (rxn09678_c0)
   L-Glutamine [extracellular space] + H+ [extracellular space] <-> H+ [cytosol] + L-Glutamine [cytosol]
   Genes: SGB_021__k141_44841_15 or SGB_021__k141_46679_2

119. L-glutamine transport in via proton antiport (vacuolar) (rxn13301_c0)
   L-Glutamine [cytosol] + H+ [extracellular space] -> H+ [cytosol] + L-Glutamine [extracellular space]
   Genes: SGB_021__k141_44841_15 or SGB_021__k141_46679_2

120. rxn11101 (rxn11101_c0), EC 3.6.3.21, 7.4.2.1
   H2O [cytosol] + ATP [cytosol] + L-Glutamine [extracellular space] -> Phosphate [cytosol] + H+ [cytosol] + ADP [cytosol] + L-Glutamine [cytosol]
   Genes: SGB_021__k141_44841_15 or SGB_021__k141_46679_2

121. ATP phosphohydrolase (polar-amino-acid-importing) (rxn05237_c0), EC 3.6.3.21
   H2O [cytosol] + ATP [cytosol] + L-Cysteine [extracellular space] -> Phosphate [cytosol] + H+ [cytosol] + ADP [cytosol] + L-Cysteine [cytosol]
   Genes: SGB_021__k141_42887_1

122. L-cysteine export via ABC system (cytoplasm to periplasm) (rxn08280_c0)
   H2O [cytosol] + ATP [cytosol] + L-Cysteine [cytosol] -> Phosphate [cytosol] + H+ [cytosol] + ADP [cytosol] + L-Cysteine [extracellular space]
   Genes: SGB_021__k141_42887_1

123. L-cysteine reversible transport via proton symport (rxn09690_c0)
   H+ [extracellular space] + L-Cysteine [extracellular space] <-> H+ [cytosol] + L-Cysteine [cytosol]
   Genes: SGB_021__k141_29932_22 or SGB_021__k141_31001_6 or SGB_021__k141_43242_3 or SGB_021__k141_43363_2 or SGB_021__k141_44841_15 or SGB_021__k141_46752_16

124. L-lysine transport out via proton antiport reversible (rxn05305_c0)
   L-Lysine [cytosol] + H+ [extracellular space] -> H+ [cytosol] + L-Lysine [extracellular space]
   Genes: SGB_021__k141_50716_4

125. Lysine transporter (rxn08854_c0)
   H+ [extracellular space] + L-Lysine [extracellular space] <-> H+ [cytosol] + L-Lysine [cytosol]
   Genes: SGB_021__k141_50716_4

126. L-asparagine transport in via proton symport (rxn05508_c0)
   H+ [extracellular space] + L-Asparagine [extracellular space] <-> H+ [cytosol] + L-Asparagine [cytosol]
   Genes: SGB_021__k141_46679_2

127. L-asparagine transport in via proton antiport (vacuolar) (rxn13229_c0)
   L-Asparagine [cytosol] + H+ [extracellular space] -> H+ [cytosol] + L-Asparagine [extracellular space]
   Genes: SGB_021__k141_46679_2

128. calcium efflux  via ABC system (rxn05513_c0), EC 3.6.3.-, 3.6.3.8, 7.2.2.h
   H2O [cytosol] + ATP [cytosol] + Ca2+ [cytosol] -> Phosphate [cytosol] + H+ [cytosol] + ADP [cytosol] + Ca2+ [extracellular space]
   Genes: SGB_021__k141_40176_6

129. calcium transport via ABC system (rxn10447_c0), EC 3.6.3.-
   H2O [cytosol] + ATP [cytosol] + Ca2+ [extracellular space] -> Phosphate [cytosol] + H+ [cytosol] + ADP [cytosol] + Ca2+ [cytosol]
   Genes: SGB_021__k141_40176_6

130. Cadmium-translocating P-type ATPase (rxn05516_c0), EC 3.6.3.3, 3.6.3.46, 3.A.3.-.-
   H2O [cytosol] + ATP [cytosol] + Cd2+ [cytosol] -> Phosphate [cytosol] + H+ [cytosol] + ADP [cytosol] + Cd2+ [extracellular space]
   Genes: SGB_021__k141_20996_4 or SGB_021__k141_29834_11

131. cadmium (Cd+2) transport out via proton antiport (periplasm) (rxn08196_c0)
   H+ [extracellular space] + Cd2+ [cytosol] <-> H+ [cytosol] + Cd2+ [extracellular space]
   Genes: SGB_021__k141_29932_22 or SGB_021__k141_43363_2 or SGB_021__k141_54572_8 or SGB_021__k141_57063_6

132. cadmium transport in via ABC system (rxn10453_c0)
   H2O [cytosol] + ATP [cytosol] + Cd2+ [extracellular space] -> Phosphate [cytosol] + H+ [cytosol] + ADP [cytosol] + Cd2+ [cytosol]
   Genes: SGB_021__k141_20996_4 or SGB_021__k141_29834_11

133. Copper-transporting ATPase (rxn05528_c0), EC 3.6.3.-, 3.6.3.4, 3.A.3.-.-
   H2O [cytosol] + ATP [cytosol] + Cu2+ [cytosol] -> Phosphate [cytosol] + H+ [cytosol] + ADP [cytosol] + Cu2+ [extracellular space]
   Genes: SGB_021__k141_18055_18 or SGB_021__k141_20996_4 or SGB_021__k141_29834_11

134. copper transport out via proton antiport (rxn08275_c0)
   H+ [extracellular space] + Cu2+ [cytosol] <-> H+ [cytosol] + Cu2+ [extracellular space]
   Genes: SGB_021__k141_29932_22 or SGB_021__k141_43363_2 or SGB_021__k141_54572_8 or SGB_021__k141_57063_6

135. Copper transport via ABC system (rxn10481_c0)
   H2O [cytosol] + ATP [cytosol] + Cu2+ [extracellular space] -> Phosphate [cytosol] + H+ [cytosol] + ADP [cytosol] + Cu2+ [cytosol]
   Genes: SGB_021__k141_18055_18 or SGB_021__k141_20996_4 or SGB_021__k141_29834_11

136. formate transport in via proton symport (rxn05559_c0)
   H+ [extracellular space] + Formate [extracellular space] <-> H+ [cytosol] + Formate [cytosol]
   Genes: SGB_021__k141_11041_19 or SGB_021__k141_27401_7

137. formate transport out via proton antiport (rxn10860_c0)
   Formate [cytosol] + H+ [extracellular space] -> H+ [cytosol] + Formate [extracellular space]
   Genes: SGB_021__k141_11041_19 or SGB_021__k141_27401_7

138. oxalate formate antiporter (rxn27362_c0)
   Formate [cytosol] + H+ [extracellular space] + Oxalate [extracellular space] <-> H+ [cytosol] + Oxalate [cytosol] + Formate [extracellular space]
   Genes: SGB_021__k141_11041_19 or SGB_021__k141_27401_7